A KEGG organism pathway
Organism: Vibrio cholerae O1 El Tor N16961 (Prokaryotes > Bacteria > other Gammaproteobacteria > Vibrio)
The steps and any description are KEGG's general ones. This genome's genes are matched to them by orthology.

Reaction sequence 1 (genes listed for only part of it):
(1) Nitrate => Nitrite. Nitrite + Acceptor + H2O <=> Nitrate + Reduced acceptor (R00798, EC 1.7.99.-). Catalysed by nitrate reductase (cytochrome): VC_A0678; nitrate reductase (cytochrome), electron transfer subunit: VC_A0679. Alternatively: 2 Ferrocytochrome + Nitrate <=> 2 Ferricytochrome + Nitrite + H2O (R03071, EC 1.9.6.1). Catalysed by nitrate reductase (cytochrome): VC_A0678.
(2) Nitrite => Ammonia. Reaction R00787 or R05712. No gene is listed for this step.

Name of this pathway: Nitrogen cycle - Vibrio cholerae O1 El Tor N16961
KEGG pathway vch01310
Class: Pathway map
